Cholesterol metabolism in Streptococcus pneumoniae GA47628
Subsystem of AGORA2 Streptococcus pneumoniae GA47628, a genome-scale metabolic model of Streptococcus pneumoniae GA47628, version 2.01. It holds 3 reactions and 2 genes.

1. Dimethylallyltranstransferase (DMATT), EC 2.5.1.1
   Dimethylallyl diphosphate + Isopentenyl diphosphate => Geranyl diphosphate + Diphosphate  (cytosol)
   Genes: unknown gene and CN60_RS08730 and unknown genes
   Rhea 22411; KEGG R01658; MetaNetX MNXR97512

2. Geranyltranstransferase (GRTT), EC 2.5.1.10
   Geranyl diphosphate + Isopentenyl diphosphate => Farnesyl diphosphate + Diphosphate  (cytosol)
   Genes: CN60_RS08730 and unknown genes
   Rhea 19364; KEGG R02003; MetaNetX MNXR99634

3. Farnesyltranstransferase (Trans, Trans, Cis-Geranylgeranyl Diphosphate-Generating) (FT), EC 2.5.1.-
   Farnesyl diphosphate + Isopentenyl diphosphate => Diphosphate + trans,trans,cis-Geranylgeranyl diphosphate  (cytosol)
   Genes: CN60_RS04500
   MetaNetX MNXR99666

Genes: CN60_RS08730, CN60_RS04500